One subsystem of Lactobacillus plantarum AY01 (Tjmoutinho/Lactobacillus), a genome-scale metabolic model of Lactiplantibacillus plantarum AY01: 16 reactions and 15 genes.
The model file names no subsystems; reactions are grouped by the subsystem or pathway that their identifiers have in BiGG, VMH, KEGG or MetaCyc, so a group may be only a fragment of its pathway.

1. ATP:shikimate 3-phosphotransferase, EC 2.7.1.71
   ATP + Shikimate ⇌ ADP + H+ + 3-phosphoshikimate  (cytosol)
   Genes: 1358413_._3_._peg_._1035

2. Phosphoenolpyruvate:3-phosphoshikimate 5-O-(1-carboxyvinyl)-transferase, EC 2.5.1.19
   Phosphoenolpyruvate + 3-phosphoshikimate → Phosphate + 5-O--1-Carboxyvinyl-3-phosphoshikimate  (cytosol)

3. 5-O-(1-Carboxyvinyl)-3-phosphoshikimate phosphate-lyase (chorismate-forming), EC 4.2.3.5
   5-O--1-Carboxyvinyl-3-phosphoshikimate → Phosphate + Chorismate  (cytosol)
   Genes: 1358413_._3_._peg_._1031

4. Chorismate pyruvate-lyase (amino-accepting), EC 4.1.3.27
   L-Glutamine + Chorismate → Pyruvate + L-Glutamate + H+ + Anthranilate  (cytosol)
   Genes: 1358413_._3_._peg_._1668

5. N-(5-Phospho-D-ribosyl)anthranilate:pyrophosphate phosphoribosyl-transferase, EC 2.4.2.18
   Anthranilate + PRPP → PPi + H+ + N-5-phosphoribosyl-anthranilate  (cytosol)
   Genes: 1358413_._3_._peg_._1670

6. N-(5-Phospho-beta-D-ribosyl)anthranilate ketol-isomerase, EC 5.3.1.24
   N-5-phosphoribosyl-anthranilate ⇌ 1-(2-carboxyphenylamino)-1-deoxyribulose 5-phosphate  (cytosol)
   Genes: 1358413_._3_._peg_._1672

7. 1-(2-Carboxyphenylamino)-1-deoxy-D-ribulose-5-phosphate carboxy-lyase(cyclizing), EC 4.1.1.48
   H+ + 1-(2-carboxyphenylamino)-1-deoxyribulose 5-phosphate → H2O + CO2 + Indoleglycerol phosphate  (cytosol)
   Genes: 1358413_._3_._peg_._1671

8. (1S,2R)-1-C-(indol-3-yl)glycerol 3-phosphate D-glyceraldehyde-3-phosphate-lyase, EC 4.1.2.8, 4.2.1.20
   Indoleglycerol phosphate ⇌ Glyceraldehyde3-phosphate + indol  (cytosol)
   Genes: 1358413_._3_._peg_._1673 and 1358413_._3_._peg_._1674

9. L-serine hydro-lyase (adding indole; L-tryptophan-forming), EC 4.2.1.122, 4.2.1.20
   L-Serine + indol → H2O + L-Tryptophan  (cytosol)
   Genes: 1358413_._3_._peg_._1673 and 1358413_._3_._peg_._1674

10. chorismate pyruvate-lyase (amino-accepting; anthranilate-forming), EC 4.1.3.27
   NH3 + Chorismate → H2O + Pyruvate + H+ + Anthranilate  (cytosol)
   Genes: 1358413_._3_._peg_._1668

11. Prephenate:NAD+ oxidoreductase(decarboxylating), EC 1.3.1.12
   NAD + Prephenate → NADH + CO2 + p-hydroxyphenylpyruvate  (cytosol)
   Genes: 1358413_._3_._peg_._1034

12. Prephenate:NADP+ oxidoreductase(decarboxylating), EC 1.3.1.13
   NADP + Prephenate → NADPH + CO2 + p-hydroxyphenylpyruvate  (cytosol)
   Genes: 1358413_._3_._peg_._1034

13. Shikimate:NADP+ 3-oxidoreductase, EC 1.1.1.25, 1.1.1.282
   NADP + Shikimate ⇌ NADPH + H+ + 3-Dehydroshikimate  (cytosol)
   Genes: 1358413_._3_._peg_._255 or 1358413_._3_._peg_._91 or 1358413_._3_._peg_._92

14. Phosphoenolpyruvate:D-erythrose-4-phosphate C-(1-carboxyvinyl)transferase (phosphate hydrolysing, 2-carboxy-2-oxoethyl-forming), EC 2.5.1.54, 4.1.2.15
   H2O + Phosphoenolpyruvate + D-Erythrose4-phosphate → Phosphate + DAHP  (cytosol)
   Genes: 1358413_._3_._peg_._2820

15. 2-Dehydro-3-deoxy-D-arabino-heptonate 7-phosphate phosphate-lyase (cyclyzing), EC 4.2.3.4
   DAHP → Phosphate + 5-Dehydroquinate  (cytosol)
   Genes: 1358413_._3_._peg_._2821

16. 3-Dehydroquinate hydro-lyase, EC 4.2.1.10
   5-Dehydroquinate → H2O + 3-Dehydroshikimate  (cytosol)
   Genes: 1358413_._3_._peg_._254

Genes: 1358413_._3_._peg_._1673, 1358413_._3_._peg_._1674, 1358413_._3_._peg_._1035, 1358413_._3_._peg_._1034, 1358413_._3_._peg_._2821, 1358413_._3_._peg_._1668, 1358413_._3_._peg_._255, 1358413_._3_._peg_._91, 1358413_._3_._peg_._92, 1358413_._3_._peg_._1031, 1358413_._3_._peg_._1672, 1358413_._3_._peg_._1670, 1358413_._3_._peg_._254, 1358413_._3_._peg_._2820, 1358413_._3_._peg_._1671

Subsystem: Phenylalanine, tyrosine and tryptophan biosynthesis